Lactobacillus ultunensis DSM 16047 (Tjmoutinho/Lactobacillus), a genome-scale metabolic model of Lactobacillus ultunensis DSM 16047: subsystems with one or two reactions
The model file names no subsystems; reactions are grouped by the subsystem or pathway that their identifiers have in BiGG, VMH, KEGG or MetaCyc, so a group may be only a fragment of its pathway.

Limonene and pinene degradation
- H2O + NAD + trans-2-Methyl-5-isopropylhexa-2,5-dienal ⇌ NADH + 2 H+ + trans-2-Methyl-5-isopropylhexa-2,5-dienoic acid in the cytosol. trans-2-Methyl-5-isopropylhexa-2,5-dienal dehydrogenase (EC 1.2.1.-), encoded by 525365_._8_._peg_._696.
- H2O + NAD + cis-2-Methyl-5-isopropylhexa-2,5-dienal ⇌ NADH + 2 H+ + cis-2-Methyl-5-isopropylhexa-2,5-dienoic acid in the cytosol. cis-2-Methyl-5-isopropylhexa-2,5-dienal dehydrogenase (EC 1.2.1.-), encoded by 525365_._8_._peg_._696.

S-adenosyl-L-methionine cycle I
- S-Ribosylhomocysteine → Homocysteine + 4-5-dihydroxy-2-3-pentanedione in the cytosol. S-ribosylhomocysteine lyase (EC 4.4.1.21), encoded by 525365_._8_._peg_._1359.

Methane metabolism
- ATP + D-fructose-6-phosphate ⇌ ADP + H+ + D-fructose-1,6-bisphosphate in the cytosol. ATP:D-fructose-6-phosphate 1-phosphotransferase (EC 2.7.1.11), encoded by 525365_._8_._peg_._1004 or (525365_._8_._peg_._2096 or 525365_._8_._peg_._2097).
- D-fructose-1,6-bisphosphate ⇌ Glycerone-phosphate + Glyceraldehyde3-phosphate in the cytosol. D-fructose-1,6-bisphosphate D-glyceraldehyde-3-phosphate-lyase (glycerone-phosphate-forming) (EC 4.1.2.13), encoded by 525365_._8_._peg_._603.

(aminomethyl)phosphonate degradation
- H2O + PPi → 2 Phosphate + H+ in the cytosol. diphosphate phosphohydrolase (EC 3.6.1.1), encoded by 525365_._8_._peg_._220.

beta-Alanine metabolism
- H2O + N-Acetyl-beta-alanine ⇌ Acetate + beta-Alanine in the cytosol. N-Acetyl-beta-alanine amidohydrolase (EC 3.5.1.21), encoded by 525365_._8_._peg_._890.

Phosphonate and phosphinate metabolism
- CTP + Ciliatine ⇌ PPi + H+ + CMPciliatine in the cytosol. CTP:ethanolamine-phosphate cytidylyltransferase (EC 2.7.7.14), encoded by 525365_._8_._peg_._46.

Ascorbate and aldarate metabolism
- D-Mucic acid → H2O + 5-Dehydro-4-deoxy-D-glucarate in the cytosol. galactarate hydro-lyase (5-dehydro-4-deoxy-D-glucarate-forming) (EC 4.2.1.42), encoded by 525365_._8_._peg_._1395.
- Phosphate + H+ + GDP-L-galactose ⇌ GDP + L-Galactose 1-phosphate in the cytosol. rxn07493 (EC 2.7.7.-, 2.7.7.69), encoded by 525365_._8_._peg_._987.

pyruvate fermentation to opines
- H2O + NAD + beta-Alanopine ⇌ NADH + Pyruvate + H+ + beta-Alanine in the cytosol. N-(D-1-carboxyethyl)-beta-alanine:NAD+ oxidoreductase (beta-alanine-forming) (EC 1.5.1.26), encoded by 525365_._8_._peg_._663.

Phenylalanine metabolism
- NAD + CoA + Acetaldehyde ⇌ NADH + Acetyl-CoA + H+ in the cytosol. acetaldehyde:NAD+ oxidoreductase (CoA-acetylating) (EC 1.2.1.10), encoded by 525365_._8_._peg_._1084.
- L-Phenylalanine + H+ → CO2 + Phenethylamine in the cytosol. L-phenylalanine carboxy-lyase (phenylethylamine-forming) (EC 4.1.1.28, 4.1.1.53), encoded by 525365_._8_._peg_._169.

Fatty Acid Degradation
- 2 Acetyl-CoA ⇌ CoA + Acetoacetyl-CoA in the cytosol. Acetyl-CoA:acetyl-CoA C-acetyltransferase (EC 2.3.1.9), encoded by 525365_._8_._peg_._1649 or 525365_._8_._peg_._1649.
- NAD + 1-Alcohol ⇌ NADH + H+ + RCHO in the cytosol. primary_alcohol:NAD+ oxidoreductase (EC 1.1.1.1, 1.1.1.71), encoded by 525365_._8_._peg_._1084 or 525365_._8_._peg_._687.

L-proline biosynthesis II (from arginine)
- H2O + 2 H+ + Citrulline ⇌ CO2 + NH3 + Ornithine in the cytosol. L-Citrulline N5-carbamoyldihydrolase (EC 3.5.1.20), encoded by 525365_._8_._peg_._666.

poly(ribitol phosphate) wall teichoic acid biosynthesis I (B. subtilis)
- UDP-N-acetyl-D-mannosamine + Undecaprenyl diphospho N-acetyl-glucosamine ⇌ UDP + N-Acetyl-beta-D-mannosaminyl-1,4-N-acetyl-D- glucosaminyldiphosphoundecaprenol in the cytosol. UDP-N-acetyl-D-mannosamine:N-acetyl-beta-D-glucosaminyldiphosphoundecaprenol beta-1,4-N-acetylmannosaminyltransferase (EC 2.4.1.187), encoded by 525365_._8_._peg_._818.

Steroid biosynthesis
- S-Adenosyl-L-methionine + Cycloartenol ⇌ S-Adenosyl-homocysteine + H+ + 24-Methylenecycloartanol in the cytosol. rxn07312 (EC 2.1.1.41), encoded by 525365_._8_._peg_._664.
- S-Adenosyl-L-methionine + Zymosterol ⇌ S-Adenosyl-homocysteine + H+ + Fecosterol in the cytosol. S-Adenosyl-L-methionine:zymosterol C-methyltransferase (EC 2.1.1.41), encoded by 525365_._8_._peg_._664.

fructan biosynthesis
- 2 Sucrose ⇌ D-Glucose + 1F-beta-D-Fructosylsucrose in the cytosol. sucrose:sucrose 1'-beta-D-fructosyltransferase (EC 2.4.1.99), encoded by 525365_._8_._peg_._612 or 525365_._8_._peg_._820.

glycerol degradation I
- Glycerol [cytosol] ⇌ Glycerol [extracellular]. glycerol transport in/out via diffusion reversible, encoded by 525365_._8_._peg_._1.

citrate lyase activation
- ATP + Dephospho-CoA ⇌ Adenine + 2'-(5''-triphosphoribosyl)-3'-dephospho-CoA in the cytosol. ATP:3'-dephospho-CoA 5-triphosphoribosyltransferase (EC 2.4.2.52, 2.7.8.25), encoded by 525365_._8_._peg_._323.

Clavulanic acid biosynthesis
- L-Arginine + Glyceraldehyde3-phosphate ⇌ Phosphate + H+ + L-N2-(2-Carboxyethyl)arginine in the cytosol. rxn03762 (EC 2.5.1.66), encoded by 525365_._8_._peg_._1628.

Carbon fixation in photosynthetic organisms
- Sedoheptulose 1,7-bisphosphate ⇌ Glycerone-phosphate + D-Erythrose4-phosphate in the cytosol. Sedoheptulose 1,7-bisphosphate D-glyceraldehyde-3-phosphate-lyase (EC 4.1.2.-, 4.1.2.13), encoded by 525365_._8_._peg_._603.
- Phosphate + D-fructose-6-phosphate → H2O + Acetylphosphate + D-Erythrose4-phosphate in the cytosol. D-fructose-6-phosphate D-erythrose-4-phosphate-lyase (adding phosphate; acetyl-phosphate-forming) (EC 4.1.2.22), encoded by 525365_._8_._peg_._300.

Synthesis and degradation of ketone bodies
- H2O + Acetyl-CoA + Acetoacetyl-CoA → CoA + H+ + HMG-CoA in the cytosol. acetyl-CoA:acetoacetyl-CoA C-acetyltransferase (thioester-hydrolysing, carboxymethyl-forming) (EC 2.3.3.10, 4.1.3.5), encoded by 525365_._8_._peg_._1651.

Ether lipid metabolism
- CMP + 2 H+ + Plasmenylethanolamine ⇌ CDPethanolamine + 1-Alkenyl-2-acylglycerol in the cytosol. rxn07261 (EC 2.7.8.1), encoded by 525365_._8_._peg_._751.
- CDPethanolamine + 1-Alkyl-2-acylglycerol ⇌ CMP + 2 H+ + 1-Alkyl-2-acylglycerophosphoethanolamine in the cytosol. CDPethanolamine:1-alkyl-2-acylglycerol ethanolaminephosphotransferase (EC 2.7.8.1), encoded by 525365_._8_._peg_._751.

succinoglycan biosynthesis
- UDP-galactose + Undecaprenylphosphate ⇌ UMP + alpha-D-Galactosyl-diphosphoundecaprenol in the cytosol. UDP galactose:undecaprenyl-phosphate galactose phosphotransferase (EC 2.7.8.6), encoded by 525365_._8_._peg_._1837.

Polycyclic aromatic hydrocarbon degradation
- H2O + NAD + 1-Hydroxy-2-naphthaldehyde ⇌ NADH + 2 H+ + 1-Hydroxy-2-naphthoate in the cytosol. rxn03921 (EC 1.2.1.-), encoded by 525365_._8_._peg_._696.
- H2O + NAD + o-Formylbenzoic acid ⇌ NADH + 2 H+ + Phthalate in the cytosol. 2-formylbenzoate:NAD+ oxidoreductase (EC 1.2.1.78), encoded by 525365_._8_._peg_._696.

Lysine degradation
- 2-Oxo-6-aminocaproate → H2O + H+ + delta1-Piperideine-2-carboxylate in the cytosol. 6-Amino-2-oxohexanoate cyclation, no gene assigned.

Flavone and flavonol biosynthesis
- S-Adenosyl-L-methionine + Apigenin ⇌ S-Adenosyl-homocysteine + H+ + Acacetin in the cytosol. S-Adenosyl-L-methionine:5,7,4'-trihydroxyflavone 4'-O-methyltransferase (EC 2.1.1.75), encoded by 525365_._8_._peg_._442.

Butanoate metabolism
- ACTN ⇌ (S)-Acetoin in the cytosol. (R)-Acetoin racemase (EC 5.1.2.4), encoded by 525365_._8_._peg_._517.

rubber biosynthesis
- Isopentenyldiphosphate + Farnesyldiphosphate → PPi + H+ + trans,trans,cis-Geranylgeranyl diphosphate in the cytosol. Farnesyl diphosphate:Isopentenyl diphosphate farnesyl cistransferase (EC 2.5.1.-), encoded by 525365_._8_._peg_._435.

Nitrogen metabolism
- H2O + NADP + Nitrite ⇌ NADPH + H+ + Nitrate in the cytosol. nitrite:NADP+ oxidoreductase (EC 1.7.1.2, 1.7.1.3), encoded by 525365_._8_._peg_._579.

sophoraflavanone G biosynthesis
- DMAPP + Leachianone G ⇌ PPi + H+ + Sophoraflavanone G in the cytosol. dimethylallyl-diphosphate:leachianone-G 2''-dimethylallyltransferase (EC 2.5.1.71), encoded by 525365_._8_._peg_._71.

heterolactic fermentation
- NAD + 6-Phospho-D-gluconate ⇌ NADH + CO2 + D-Ribulose5-phosphate in the cytosol. rxn11040 (EC 1.1.1.343, 1.1.1.44), encoded by 525365_._8_._peg_._2075.

ATP biosynthesis
- ADP [cytosol] + Phosphate [cytosol] + 4 H+ [extracellular] ⇌ H2O [cytosol] + ATP [cytosol] + 3 H+ [cytosol]. F(1)-ATPase (EC 3.6.3.14, 7.1.2.2), encoded by 525365_._8_._peg_._327 and 525365_._8_._peg_._328 and 525365_._8_._peg_._329 and 525365_._8_._peg_._330 and 525365_._8_._peg_._331.

D-Alanine metabolism
- L-Alanine ⇌ D-Alanine in the cytosol. alanine racemase (EC 5.1.1.1), encoded by 525365_._8_._peg_._1173 or 525365_._8_._peg_._1906.
- ATP + 2 D-Alanine → ADP + Phosphate + H+ + Ala-Ala in the cytosol. D-AlanineD-Alanine ligase (ADP-forming) (EC 6.3.2.4), no gene assigned.

Citrate cycle (TCA cycle)
- L-Malate ⇌ H2O + Fumarate in the cytosol. (S)-malate hydro-lyase (fumarate-forming) (EC 4.2.1.2), encoded by 525365_._8_._peg_._658.

Lipopolysaccharide biosynthesis
- CTP + KDO → PPi + H+ + CMP-KDO in the cytosol. CTP:3-deoxy-D-manno-octulosonate cytidylyltransferase (EC 2.7.7.38), encoded by 525365_._8_._peg_._434.

superpathway of methylglyoxal degradation
- D-Lactate + Ubiquinone-8 → Pyruvate + Ubiquinol-8 in the cytosol. D-lactate dehydrogenase (EC 1.1.-.-, 1.1.2.4, 1.1.5.-), encoded by 525365_._8_._peg_._1320.

aerobic respiration I (cytochrome c)
- NADH + H+ + Ubiquinone-8 → NAD + Ubiquinol-8 in the cytosol. dihydronicotinamide adenine dinucleotide-coenzyme Q reductase (EC 1.6.5.2, 1.6.5.3, 1.6.5.9), encoded by 525365_._8_._peg_._1279.

dibenzothiophene desulfurization
- H2O + 2'-Hydroxybiphenyl-2-sulfinate ⇌ Sulfite + 2-Biphenylol in the cytosol. 2'-hydroxybiphenyl-2-sulfinate sulfohydrolase (EC 3.13.1.3), encoded by 525365_._8_._peg_._555.

lactose degradation II
- H2O + 3-Ketolactose ⇌ beta-D-Glucose + 3-Keto-beta-D-galactose in the cytosol. 3-Ketolactose galactohydrolase (EC 3.2.1.23), encoded by 525365_._8_._peg_._96.

Carotenoid biosynthesis
- Violaxanthin ⇌ Neoxanthin in the cytosol. violaxanthin-neoxanthin isomerase (epoxide-opening) (EC 5.3.99.9), encoded by 525365_._8_._peg_._1106 or 525365_._8_._peg_._1601.
- 9'-cis-Neoxanthin ⇌ 9-cis-Violaxanthin in the cytosol. violaxanthin-neoxanthin isomerase (epoxide-opening) (EC 5.3.99.9), encoded by 525365_._8_._peg_._1106 or 525365_._8_._peg_._1601.

Cyanoamino acid metabolism
- (Z)-Phenylacetaldehyde oxime ⇌ H2O + Benzyl cyanide in the cytosol. (Z)-phenylacetaldehyde-oxime hydro-lyase (EC 4.99.1.7), encoded by 525365_._8_._peg_._1173.

Metabolism of xenobiotics by cytochrome P450
- NADH + H+ + Chloral hydrate ⇌ H2O + NAD + Trichloroethanol in the cytosol. Trichloroethanol:NAD+ oxidoreductase (EC 1.1.1.1), encoded by 525365_._8_._peg_._1084 or 525365_._8_._peg_._687.

Glycerolipid metabolism
- ATP + Glycerol ⇌ ADP + H+ + Glycerol-3-phosphate in the cytosol. ATP:glycerol 3-phosphotransferase (EC 2.7.1.30), encoded by 525365_._8_._peg_._560 or 525365_._8_._peg_._561.
- NAD + Glycerol ⇌ NADH + H+ + D-Glyceraldehyde in the cytosol. Glycerol:NAD+ oxidoreductase (EC 1.1.1.-, 1.1.1.1, 1.1.1.21), encoded by 525365_._8_._peg_._1084 or 525365_._8_._peg_._687.

Glycosphingolipid biosynthesis - ganglio series
- CMP-N-acetylneuraminate + GM3 ⇌ CMP + H+ + GD3 in the cytosol. CMP-N-acetylneuraminate:alpha-N-acetylneuraminyl-2,3-beta-D-galactoside alpha-2,8-N-acetylneuraminyltransferase (EC 2.4.99.8), encoded by 525365_._8_._peg_._530.
- H2O + GM1 ⇌ Galactose + GM2 in the cytosol. D-Galactosyl-N-acetyl-D-galactosaminyl-(N-acetylneuraminyl)-D- galactosyl-D-glucosylceramide galactohydrolase (EC 3.2.1.23), encoded by 525365_._8_._peg_._96.

Benzoate degradation
- H+ + 4-Carboxymuconolactone → CO2 + 3-oxoadipate-enol-lactone in the cytosol. 4-Carboxymuconolactone carboxy-lyase (EC 4.1.1.44), encoded by 525365_._8_._peg_._1081 or 525365_._8_._peg_._1271.
- H2O + NAD + CO2 + Quinol → NADH + O2 + 2 H+ + 4-Hydroxybenzoate in the cytosol. 4-hydroxybenzoate,NADH:oxygen oxidoreductase (1-hydroxylating, decarboxylating) (EC 1.14.13.64), no gene assigned.

L-methionine salvage from L-homocysteine
- Homocysteine + S-Methyl-L-methionine ⇌ 2 L-Methionine + H+ in the cytosol. S-methylmethionine homocysteine transmethylase (EC 2.1.1.10), encoded by 525365_._8_._peg_._1068 or 525365_._8_._peg_._2145.

vicianin bioactivation
- Mandelonitrile + Vicianose ⇌ H2O + (R)-Vicianin in the cytosol. rxn02604 (EC 3.2.1.119), encoded by 525365_._8_._peg_._2006.

L-lysine biosynthesis V
- NADPH + H+ + N2-Acetyl-L-aminoadipyl-delta-phosphate → NADP + Phosphate + N2-Acetyl-L-aminoadipate semialdehyde in the cytosol. rxn04658 (EC 1.2.1.-), encoded by 525365_._8_._peg_._696.

Drug metabolism - other enzymes
- H2O + H+ + 5'-Deoxy-5-fluorocytidine ⇌ NH3 + Doxifluridine in the cytosol. 5'-deoxy-5-fluorocytidine aminohydrolase (EC 3.5.4.5), encoded by 525365_._8_._peg_._533.

C5-Branched dibasic acid metabolism
- CO2 + 2-Oxobutyrate ⇌ H+ + Methyloxaloacetate in the cytosol. methyloxaloacetate carboxy-lyase (2-oxobutanoate-forming) (EC 4.1.1.3), encoded by 525365_._8_._peg_._1473.

sedoheptulose bisphosphate bypass
- ATP + Sedoheptulose7-phosphate ⇌ ADP + H+ + Sedoheptulose 1,7-bisphosphate in the cytosol. ATP:Sedoheptulose 7-phosphate 1-phosphotransferase (EC 2.7.1.11), encoded by 525365_._8_._peg_._1004 or (525365_._8_._peg_._2096 or 525365_._8_._peg_._2097).

pentose phosphate pathway (oxidative branch) I
- NADP + D-glucose-6-phosphate ⇌ NADPH + H+ + 6-phospho-D-glucono-1-5-lactone in the cytosol. D-glucose-6-phosphate:NADP+ 1-oxidoreductase (EC 1.1.1.363, 1.1.1.49), encoded by 525365_._8_._peg_._1027.

Folate biosynthesis
- ATP + L-Glutamate + Dihydropteroate → ADP + Phosphate + H+ + Dihydrofolate in the cytosol. 7,8-dihydropteroate:L-glutamate ligase (ADP-forming) (EC 6.3.2.12, 6.3.2.17), encoded by 525365_._8_._peg_._359 and 525365_._8_._peg_._359.
- ATP + L-Glutamate + Tetrahydrofolate → ADP + Phosphate + H+ + THF-L-glutamate in the cytosol. Tetrahydrofolate:L-glutamate gamma-ligase (ADP-forming) (EC 6.3.2.17), encoded by 525365_._8_._peg_._359 and 525365_._8_._peg_._359.

2'-deoxymugineic acid phytosiderophore biosynthesis
- 3 S-Adenosyl-L-methionine ⇌ 4 H+ + 3 5-Methylthioadenosine + Nicotianamine in the cytosol. S-adenosyl-L-methionine:S-adenosyl-L-methionine 3-amino-3-carboxypropyltransferase (EC 2.5.1.43), encoded by 525365_._8_._peg_._1416.

superpathway of pentose and pentitol degradation
- D-Arabinonate ⇌ H2O + 2-Dehydro-3-deoxy-D-xylonate in the cytosol. D-Arabinonate hydro-lyase (EC 4.2.1.5), encoded by 525365_._8_._peg_._1673 or 525365_._8_._peg_._1958 or 525365_._8_._peg_._1959.

superpathway of chorismate metabolism
- 1-4-Dihydroxy-2-naphthoate + Farnesylfarnesylgeraniol → CO2 + PPi + 2-Demethylmenaquinol 8 in the cytosol. 1,4-dihydroxy-2-naphthoate octaprenyltransferase (EC 2.5.1.74), no gene assigned.

L-leucine degradation I
- NAD + CoA + 4MOP → NADH + CO2 + Isovaleryl-CoA in the cytosol. 4-methyl-2-oxopentanoate:NAD+ oxidoreductase (CoA-mehtylpropanoylating) (EC 1.2.1.25), no gene assigned.

L-isoleucine degradation I
- NAD + CoA + 3MOP → NADH + CO2 + 2-Methylbutyryl-CoA in the cytosol. (S)-3-methyl-2-oxopentanoate:NAD+ 2-oxidoreductase (CoA-methylbutanoylating) (EC 1.2.1.-, 1.2.1.25), no gene assigned.

enterobacterial common antigen biosynthesis
- UDP-N-acetylglucosamine + Undecaprenylphosphate → UMP + Undecaprenyl diphospho N-acetyl-glucosamine in the cytosol. UDP-N-acetyl-D-glucosamine:undecaprenyl-phosphate N-acetyl-D-glucosamine phosphotransferase (EC 2.7.8.33), no gene assigned.